Amino sugar and nucleotide sugar metabolism in Desulfomicrobium baculatum DSM 4028
Subsystem of KBase model GCF_000023225.1, a genome-scale metabolic model of Desulfomicrobium baculatum DSM 4028. It holds 11 reactions and 14 genes.
The model file names no subsystems; reactions are grouped by the subsystem or pathway that their identifiers have in BiGG, VMH, KEGG or MetaCyc, so a group may be only a fragment of its pathway.

1. UDP-N-acetylmuramate:NADP+ oxidoreductase, EC 1.1.1.158, 1.3.1.98
   NADP + UDP-MurNAc ⇌ NADPH + H+ + UDP-N-acetylglucosamine enolpyruvate  (cytosol)
   Genes: DBAC_RS15940

2. Phosphoenolpyruvate:UDP-N-acetyl-D-glucosamine 1-carboxyvinyl-transferase, EC 2.5.1.7
   UDP-N-acetylglucosamine + Phosphoenolpyruvate ⇌ Phosphate + UDP-N-acetylglucosamine enolpyruvate  (cytosol)
   Genes: DBAC_RS07745

3. chitobiose N-acetylglucosaminohydrolase, EC 3.2.1.52
   H2O + Chitobiose → 2 N-Acetyl-D-glucosamine  (cytosol)
   Genes: DBAC_RS14660

4. Acetyl-CoA:D-glucosamine-1-phosphate N-acetyltransferase, EC 2.3.1.157
   Acetyl-CoA + D-Glucosamine1-phosphate → CoA + H+ + N-Acetyl-D-glucosamine1-phosphate  (cytosol)
   Genes: DBAC_RS16830

5. UTP:N-acetyl-alpha-D-glucosamine-1-phosphate uridylyltransferase, EC 2.7.7.23
   UTP + N-Acetyl-D-glucosamine1-phosphate ⇌ PPi + UDP-N-acetylglucosamine  (cytosol)
   Genes: DBAC_RS16830

6. UDP-N-acetyl-D-glucosamine 2-epimerase, EC 3.2.1.183, 5.1.3.14
   H2O + UDP-N-acetylglucosamine → UDP + N-Acetyl-D-mannosamine  (cytosol)
   Genes: DBAC_RS01910 and DBAC_RS16300

7. phosphoenolpyruvate:N-acetyl-D-mannosamine C-(1-carboxyvinyl)transferase (phosphate-hydrolysing, 2-carboxy-2-oxoethyl-forming), EC 2.5.1.56, 4.1.3.19
   H2O + Phosphoenolpyruvate + N-Acetyl-D-mannosamine → Phosphate + Neu5Ac  (cytosol)
   Genes: DBAC_RS01905

8. CTP:N-acetylneuraminate cytidylyltransferase, EC 2.7.7.43
   CTP + Neu5Ac → PPi + H+ + CMP-N-acetylneuraminate  (cytosol)
   Genes: DBAC_RS01890

9. UDP-N-acetyl-D-glucosamine 4-epimerase, EC 5.1.3.2, 5.1.3.7
   UDP-N-acetylglucosamine ⇌ UDP-N-acetyl-D-galactosamine  (cytosol)
   Genes: DBAC_RS16345 and DBAC_RS01920 and DBAC_RS09365 and DBAC_RS02525 and DBAC_RS07345

10. UDP-N-acetyl-D-glucosamine 2-epimerase, EC 5.1.3.14
   UDP-N-acetylglucosamine ⇌ UDP-N-acetyl-D-mannosamine  (cytosol)
   Genes: DBAC_RS01910 and DBAC_RS16300

11. D-Glucosamine 1-phosphate 1,6-phosphomutase, EC 5.4.2.10
   D-Glucosamine1-phosphate ⇌ D-Glucosamine phosphate  (cytosol)
   Genes: DBAC_RS01330